Pentose phosphate pathway in an organism or community that the file does not name
Subsystem of allOutput (diCenzo-GC/Rhizobium_review_article), a genome-scale metabolic model of an organism or community that the file does not name. It holds 10 reactions and 12 genes.
The model file names no subsystems; reactions are grouped by the subsystem or pathway that their identifiers have in BiGG, VMH, KEGG or MetaCyc, so a group may be only a fragment of its pathway.

1. Phosphogluconolactonase (rxn01476), EC 3.1.1.31
   H2O + 6-phospho-D-glucono-1-5-lactone => H+ + 6-Phospho-D-gluconate  (cytosol)
   Genes: smc03069
   Note: PROTEIN_ASSOCIATION:Pgl;KEGG_RID:R02035;PROTEIN_CLASS:3.1.1.31;SUPPORT_LEVEL:Experimental;REFERENCES:This study

2. Phosphogluconate dehydratase (rxn01477), EC 4.2.1.12
   6-Phospho-D-gluconate => H2O + 2-Keto-3-deoxy-6-phosphogluconate  (cytosol)
   Genes: smc03068 or sma0235
   Note: PROTEIN_ASSOCIATION:(Edd or Sma0235);KEGG_RID:R02036;PROTEIN_CLASS:4.2.1.12;SUPPORT_LEVEL:Experimental;REFERENCES:diCenzo and Finan 2015; This study;edd encodes the primary enzyme catalyzing this reaction, but sma0235 can partially complement mutations of edd.

3. 2-dehydro-3-deoxyphosphogluconate aldolase (rxn03884), EC 4.1.2.-, 4.1.2.14
   2-Keto-3-deoxy-6-phosphogluconate <=> Pyruvate + Glyceraldehyde3-phosphate  (cytosol)
   Genes: smc03153
   Note: PROTEIN_ASSOCIATION:Eda2;KEGG_RID:R05605;PROTEIN_CLASS:4.1.2.14;SUPPORT_LEVEL:Experimental;REFERENCES:This study

4. Transketolase   ribose-5-phosphate xylulose-5-phosphate (rxn01200), EC 2.2.1.1
   Glyceraldehyde3-phosphate + Sedoheptulose7-phosphate <=> ribose-5-phosphate + D-Xylulose5-phosphate  (cytosol)
   Genes: smc03978
   Note: PROTEIN_ASSOCIATION:Tkt2;KEGG_RID:R01641;PROTEIN_CLASS:2.2.1.1;SUPPORT_LEVEL:Experimental;REFERENCES:Hawkins et al 2017a; Hawkins et al 2017b; This study;A second gene, tkt1, appears to have some Tkt activity and can partially complement a tkt2 mutant when over-expressed (Hawkins et al 2017b). But under the tested conditions, it does not appear sufficient for growth.

5. Ribose-5-phosphate isomerase (rxn00777), EC 5.3.1.6
   ribose-5-phosphate <=> D-Ribulose5-phosphate  (cytosol)
   Genes: smc00152
   Note: PROTEIN_ASSOCIATION:RpiA;KEGG_RID:R01056;PROTEIN_CLASS:5.3.1.6;SUPPORT_LEVEL:Experimental;REFERENCES:This study

6. Ribulose-5-phosphate epimerase (rxn01116), EC 5.1.3.1
   D-Ribulose5-phosphate <=> D-Xylulose5-phosphate  (cytosol)
   Genes: smc00511 or smb20195
   Note: PROTEIN_ASSOCIATION:(Rpe or Ppe);KEGG_RID:R01529;PROTEIN_CLASS:5.1.3.1;SUPPORT_LEVEL:Experimental but incomplete;REFERENCES:This study;Mutation of rpe had no effect in this TnSeq study excet when pSymA and pSymB were removed, suggesting a second copy is encoded on pSymA or pSymB.  The most likely candidate is ppe.  However, as the rpe mutation in a strain lacking pSymA and pSymB still grows, albiet more slowly, and in silico modelling suggests this is because this reaction is non-essential.

7. Ribose-phosphate pyrophosphokinase (rxn00770), EC 2.7.6.1
   ATP + ribose-5-phosphate <=> AMP + PRPP  (cytosol)
   Genes: smc02686
   Note: PROTEIN_ASSOCIATION:Prs;KEGG_RID:R01049;PROTEIN_CLASS:2.7.6.1;SUPPORT_LEVEL:Experimental;REFERENCES:This study

8. D-Ribose 1,5-phosphomutase (rxn00778), EC 5.4.2.2, 5.4.2.7
   Ribose 1-phosphate <=> ribose-5-phosphate  (cytosol)
   Genes: smc04119
   Note: PROTEIN_ASSOCIATION:DeoB;KEGG_RID:R01057;PROTEIN_CLASS:5.4.2.7;SUPPORT_LEVEL:Predicted;REFERENCES:;This reaction was included to get rid of the ribose-1-phosphate buildup due to the rxn01138, but is unlikely to be essential in real cells presumably due to other fates of ribose-1-phosphate or the export of ribose-1-phosphate build up.

9. Transaldolase (rxn01333), EC 2.2.1.2
   Glyceraldehyde3-phosphate + Sedoheptulose7-phosphate <=> D-fructose-6-phosphate + D-Erythrose4-phosphate  (cytosol)
   Genes: smc02495
   Note: PROTEIN_ASSOCIATION:Tal;KEGG_RID:R08575;PROTEIN_CLASS:2.2.1.2;SUPPORT_LEVEL:Experimental but incomplete;REFERENCES:Hawkins et al 2017b; This study;This TnSeq data suggested that mutation of tal has major growth phenotype with sucrose when pSymA and pSymB are removed.  This provides support for the functional annotation of this gene.  It is likely that the phenotype in the pSymA/pSymB cured strain is due to loss of a pathway removing build-up of intermediates instead of the removal of a bypass mechanism.  The lack of a phenotype in wild type is likely because this reaction is non-essential, and

10. 6-Phospho-D-gluconate:NADP+ 2-oxidoreductase (decarboxylating) (rxn01115), EC 1.1.1.351, 1.1.1.44
   NADP + 6-Phospho-D-gluconate => NADPH + CO2 + D-Ribulose5-phosphate  (cytosol)
   Genes: smc04262
   Note: PROTEIN_ASSOCIATION:Gnd;KEGG_RID:R01528;PROTEIN_CLASS:1.1.1.44;SUPPORT_LEVEL:Predicted;REFERENCES:

Genes: smc03069, smc03068, sma0235, smc03153, smc04262, smc00152, smc00511, smb20195, smc03978, smc02495, smc02686, smc04119